Aphid Buchnera Hamiltonella multi-compartment model (na423/Aphid_symbiosis): Alternate Carbon Metabolism
Organism: an organism or community that the file does not name
5 reactions and 5 genes.

- D-Ribulose 5-phosphate <-> D-Arabinose 5-phosphate in the hamiltonella. HAMIHAM_A5PISO (EC 5.3.1.13), encoded by PROKKA_00153.
- ATP + D-Tagatose 6-phosphate -> ADP + H+ + D-Tagatose 1,6-biphosphate in the hamiltonella. HAMIHAM_PFK_2 (EC 2.7.1.11), encoded by PROKKA_01157.
- ATP + Sedoheptulose 7-phosphate -> ADP + H+ + Sedoheptulose 1,7-bisphosphate in the hamiltonella. HAMIHAM_PFK_3 (EC 2.7.1.11), encoded by PROKKA_01157.
- Dihydroxyacetone phosphate + H2O -> Dihydroxyacetone + Phosphate in the hamiltonella. HAMIHAM_ALKP (EC 3.1.3.1, 3.1.3.2), no gene assigned.
- Glycerol + Nicotinamide adenine dinucleotide -> Dihydroxyacetone + H+ + Nicotinamide adenine dinucleotide - reduced in the hamiltonella. HAMIHAM_GLYCDx (EC 1.1.1.6), encoded by fig.572265.12.peg.1868 or PROKKA_01566 or PROKKA_01631.